Phenylalanine metabolism in an organism or community that the file does not name
Subsystem of Methylocystis_sp (SergioBordel/ModelsMethanotrophs), a genome-scale metabolic model of an organism or community that the file does not name. It holds 5 reactions and 8 genes.
The model file names no subsystems; reactions are grouped by the subsystem or pathway that their identifiers have in BiGG, VMH, KEGG or MetaCyc, so a group may be only a fragment of its pathway.

- O2 + L-Phenylalanine + Tetrahydrobiopterin => H2O + L-Tyrosine + Dihydrobiopterin in the cytosol_0. L Phenylalanine tetrahydrobiopterin oxygen oxidoreductase 4 hydroxylating (EC 1.14.16.1), encoded by 6666666.293523.peg.1455.
- L-Phenylalanine + H+ => CO2 + Phenethylamine in the cytosol_0. L phenylalanine carboxy lyase phenylethylamine forming (EC 4.1.1.28, 4.1.1.53), encoded by 6666666.293523.peg.2990 or (6666666.293523.peg.2318 or 6666666.293523.peg.1656).
- NAD + 4 H+ + (3S)-3-Hydroxyadipyl-CoA <=> NADH + 3-Oxoadipyl-CoA in the cytosol_0. (S)-3-hydroxyacyl-CoA:NAD+ oxidoreductase (EC 1.1.1.157, 1.1.1.35), encoded by (6666666.293523.peg.3980 and (6666666.293523.peg.3810 or 6666666.293523.peg.3980)) or (6666666.293523.peg.3810 or 6666666.293523.peg.3980).
- 2-Oxoglutarate + L-Phenylalanine <=> L-Glutamate + Phenylpyruvate in the cytosol_0. L-Phenylalanine:2-oxoglutarate aminotransferase (EC 2.6.1.1, 2.6.1.5, 2.6.1.57), encoded by 6666666.293523.peg.1093 and 6666666.293523.peg.1093.
- O2 + Phenylpyruvate => CO2 + 2-Hydroxyphenylacetate in the cytosol_0. Phenylpyruvate:oxygen oxidoreductase (hydroxylating,decarboxylating) (EC 1.13.11.27), encoded by 6666666.293523.peg.1458 or 6666666.293523.peg.1458.

Genes: 6666666.293523.peg.1458, 6666666.293523.peg.1455, 6666666.293523.peg.2990, 6666666.293523.peg.2318, 6666666.293523.peg.1656, 6666666.293523.peg.3980, 6666666.293523.peg.3810, 6666666.293523.peg.1093